One subsystem of 1338.85 (emmamglass/Bacterial_Pathogens_GENRE_Database), a genome-scale metabolic model of Streptococcus intermedius: 5 reactions and 12 genes.
The model file names no subsystems; reactions are grouped by the subsystem or pathway that their identifiers have in BiGG, VMH, KEGG or MetaCyc, so a group may be only a fragment of its pathway.
Identifiers like sie:SCIM_0290 are KEGG genes, often of other species, which seem to stand in for this genome's matching genes.

1. 5-amino-6-(5-phosphoribitylamino)uracil phosphatase, EC 3.1.3.-, 3.1.3.104
   5-Amino-6--5-phosphoribitylaminouracil + H2O → 4--1-D-Ribitylamino-5-aminouracil + Phosphate  (cytosol)
   Genes: sie:SCIM_0290 or hmn:HM131_02740 or spat:A0O21_04235 or bvm:B9C48_02150 or vhl:BME96_13595 or plv:ERIC2_c29870 or bae:BATR1942_20735 or jda:BW727_101318 or scoh:BZ166_00935

2. FAD nucleotidohydrolase, EC 3.6.1.18, 3.6.1.9
   FAD + H2O → FMN + AMP + 2 H+  (cytosol)

3. ATP:riboflavin 5'-phosphotransferase, EC 2.7.1.26
   Riboflavin + ATP ⇌ ADP + FMN  (cytosol)
   Genes: sbr:SY1_23010 or sie:SCIM_1050 or clo:HMPREF0868_0253

4. ATP:FMN adenylyltransferase, EC 2.7.7.2
   ATP + FMN → FAD + PPi  (cytosol)
   Genes: sbr:SY1_23010 or sie:SCIM_1050 or clo:HMPREF0868_0253

5. Fmn Hydrolase, EC 3.1.3.-, 3.1.3.102, 3.1.3.2
   H2O + FMN → Phosphate + H+ + Riboflavin  (cytosol)
   Genes: spat:A0O21_04235 or jda:BW727_101318

Genes: sbr:SY1_23010, sie:SCIM_1050, clo:HMPREF0868_0253, sie:SCIM_0290, hmn:HM131_02740, spat:A0O21_04235, bvm:B9C48_02150, vhl:BME96_13595, plv:ERIC2_c29870, bae:BATR1942_20735, jda:BW727_101318, scoh:BZ166_00935

Subsystem: Riboflavin metabolism